Lactobacillus crispatus strain UMNLC22 (Tjmoutinho/Lactobacillus): Reactions with no subsystem (part 2 of 2)
Organism: Lactobacillus crispatus
251 reactions and 180 genes.

reaction | equation | compartment | EC | gene rule | PMID
Biuret amidohydrolase | H2O + H+ + Biuret <=> CO2 + NH3 + Urea | cytosol | 3.5.1.84 | 47770__SBML_DOTVSBML_DOT__peg_._1614 or 47770__SBML_DOTVSBML_DOT__peg_._289 | -
Undecaprenyl-diphospho-N-acetylmuramoyl-(N-acetylglucosamine)- | ATP + NH3 + Undecaprenyl-diphospho-N-acetylmuramoyl-(N-acetylglucosamine)-L-alanyl-D-glutamyl-L-lysyl-D-alanyl-D-alanine => ADP + Phosphate + H+ + Undecaprenyl-diphospho-N-acetylmuramoyl-(N-acetylglucosamine)-L-alanyl-D-glutaminyl-L-lysyl-D-alanyl-D-alanine | cytosol | 6.3.1.2 | 47770__SBML_DOTVSBML_DOT__peg_._1757 | -
guanylate kinase (GMP:dATP) | H+ + dATP + GMP <=> GDP + dADP | cytosol | - | 47770__SBML_DOTVSBML_DOT__peg_._543 | -
rxn03282 | NAD + 5beta-Cholestane-3alpha,7alpha,26-triol <=> NADH + H+ + 3alpha,7alpha-Dihydroxy-5beta-cholestan-26-al | cytosol | 1.1.1.1 | 47770__SBML_DOTVSBML_DOT__peg_._320 | -
Isomaltose 6-alpha-D-glucanohydrolase | H2O + Brachiose => 2 D-Glucose | cytosol | 3.2.1.10 | 47770__SBML_DOTVSBML_DOT__peg_._1716 | -
RNA transcription | => RNA transcription | cytosol | - | 47770__SBML_DOTVSBML_DOT__peg_._1061 and 47770__SBML_DOTVSBML_DOT__peg_._1109 and 47770__SBML_DOTVSBML_DOT__peg_._1110 and 47770__SBML_DOTVSBML_DOT__peg_._1142 and 47770__SBML_DOTVSBML_DOT__peg_._1228 and 47770__SBML_DOTVSBML_DOT__peg_._519 and 47770__SBML_DOTVSBML_DOT__peg_._800 and 47770__SBML_DOTVSBML_DOT__peg_._906 and 47770__SBML_DOTVSBML_DOT__peg_._907 | -
CDP-diacylglycerol synthetase (n-C12:0) | CTP + 1,2-didodecanoyl-sn-glycerol 3-phosphate <=> PPi + H+ + CDP-1,2-didodecanoylglycerol | cytosol | 2.7.7.41 | 47770__SBML_DOTVSBML_DOT__peg_._1056 | -
alpha-D-Hexose 1-phosphate 1,6-phosphomutase | alpha-D-Hexose 1-phosphate <=> alpha-D-Hexose 6-phosphate | cytosol | 5.4.2.2 | 47770__SBML_DOTVSBML_DOT__peg_._1713 | -
formaldehyde:NAD+ oxidoreductase (mycothiol-formylating) | NAD + Formaldehyde + Mycothiol <=> NADH + H+ + S-Formylmycothiol | cytosol | 1.2.1.-, 1.2.1.66 | 47770__SBML_DOTVSBML_DOT__peg_._1902 | -
Acetyl-CoA:maltose O-acetyltransferase | Acetyl-CoA + Maltose => CoA + Acetyl-maltose | cytosol | 2.3.1.79 | 47770__SBML_DOTVSBML_DOT__peg_._389 | -
aminopeptidase | H2O + Ala-Leu => L-Alanine + L-Leucine | cytosol | 3.4.13.18 | 47770__SBML_DOTVSBML_DOT__peg_._1 or 47770__SBML_DOTVSBML_DOT__peg_._554 | -
isotetradecanoyl-lipoteichoic acid synthesis (n=24), linked, unsubstituted | 24 CDPglycerol + Diglucosyl-1,2 diisotetradecanoylglycerol <=> 24 CMP + 24 H+ + Isotetradecanoyllipoteichoic acid (n=24), linked, unsubstituted | cytosol | 2.7.8.12 | 47770__SBML_DOTVSBML_DOT__peg_._429 | -
isotetradecanoyl-lipoteichoic acid synthesis (n=24), unlinked, D-alanine substituted | 24 ATP + 24 D-Alanine + Isotetradecanoyllipoteichoic acid (n=24), linked, unsubstituted => 24 PPi + 24 AMP + 48 H+ + Isotetradecanoyllipoteichoic acid (n=24), linked, D-alanine substituted | cytosol | - | 47770__SBML_DOTVSBML_DOT__peg_._1948 | -
isotetradecanoyl-lipoteichoic acid synthesis (n=24), linked, glucose substituted | 24 UDP-glucose + Isotetradecanoyllipoteichoic acid (n=24), linked, unsubstituted <=> 24 UDP + Isotetradecanoyllipoteichoic acid (n=24), linked, glucose substituted | cytosol | 2.4.1.52 | 47770__SBML_DOTVSBML_DOT__peg_._425 | -
Secondary_alcohol:NAD+ oxidoreductase | NAD + Secondary alcohol <=> NADH + H+ + Ketone | cytosol | 1.1.1.1 | 47770__SBML_DOTVSBML_DOT__peg_._320 | -
Protein biosynthesis | => Protein biosynthesis | cytosol | - | (47770__SBML_DOTVSBML_DOT__peg_._112 or 47770__SBML_DOTVSBML_DOT__peg_._1129) and 47770__SBML_DOTVSBML_DOT__peg_._1004 and 47770__SBML_DOTVSBML_DOT__peg_._1005 and 47770__SBML_DOTVSBML_DOT__peg_._1051 and 47770__SBML_DOTVSBML_DOT__peg_._1089 and 47770__SBML_DOTVSBML_DOT__peg_._1101 and 47770__SBML_DOTVSBML_DOT__peg_._1105 and 47770__SBML_DOTVSBML_DOT__peg_._1112 and 47770__SBML_DOTVSBML_DOT__peg_._1113 and 47770__SBML_DOTVSBML_DOT__peg_._1115 and 47770__SBML_DOTVSBML_DOT__peg_._1116 and 47770__SBML_DOTVSBML_DOT__peg_._1117 and 47770__SBML_DOTVSBML_DOT__peg_._1118 and 47770__SBML_DOTVSBML_DOT__peg_._1119 and 47770__SBML_DOTVSBML_DOT__peg_._1120 and 47770__SBML_DOTVSBML_DOT__peg_._1121 and 47770__SBML_DOTVSBML_DOT__peg_._1122 and 47770__SBML_DOTVSBML_DOT__peg_._1123 and 47770__SBML_DOTVSBML_DOT__peg_._1124 and 47770__SBML_DOTVSBML_DOT__peg_._1125 and 47770__SBML_DOTVSBML_DOT__peg_._1126 and 47770__SBML_DOTVSBML_DOT__peg_._1127 and 47770__SBML_DOTVSBML_DOT__peg_._1128 and 47770__SBML_DOTVSBML_DOT__peg_._1130 and 47770__SBML_DOTVSBML_DOT__peg_._1131 and 47770__SBML_DOTVSBML_DOT__peg_._1132 and 47770__SBML_DOTVSBML_DOT__peg_._1133 and 47770__SBML_DOTVSBML_DOT__peg_._1134 and 47770__SBML_DOTVSBML_DOT__peg_._1135 and 47770__SBML_DOTVSBML_DOT__peg_._1139 and 47770__SBML_DOTVSBML_DOT__peg_._1140 and 47770__SBML_DOTVSBML_DOT__peg_._1141 and 47770__SBML_DOTVSBML_DOT__peg_._1143 and 47770__SBML_DOTVSBML_DOT__peg_._1148 and 47770__SBML_DOTVSBML_DOT__peg_._1149 and 47770__SBML_DOTVSBML_DOT__peg_._1229 and 47770__SBML_DOTVSBML_DOT__peg_._1237 and 47770__SBML_DOTVSBML_DOT__peg_._1239 and 47770__SBML_DOTVSBML_DOT__peg_._1241 and 47770__SBML_DOTVSBML_DOT__peg_._1291 and 47770__SBML_DOTVSBML_DOT__peg_._1392 and 47770__SBML_DOTVSBML_DOT__peg_._1393 and 47770__SBML_DOTVSBML_DOT__peg_._1403 and 47770__SBML_DOTVSBML_DOT__peg_._1413 and 47770__SBML_DOTVSBML_DOT__peg_._1456 and 47770__SBML_DOTVSBML_DOT__peg_._1485 and 47770__SBML_DOTVSBML_DOT__peg_._1568 and 47770__SBML_DOTVSBML_DOT__peg_._159 and 47770__SBML_DOTVSBML_DOT__peg_._1630 and 47770__SBML_DOTVSBML_DOT__peg_._1653 and 47770__SBML_DOTVSBML_DOT__peg_._1693 and 47770__SBML_DOTVSBML_DOT__peg_._1694 and 47770__SBML_DOTVSBML_DOT__peg_._1750 and 47770__SBML_DOTVSBML_DOT__peg_._2043 and 47770__SBML_DOTVSBML_DOT__peg_._2050 and 47770__SBML_DOTVSBML_DOT__peg_._437 and 47770__SBML_DOTVSBML_DOT__peg_._438 and 47770__SBML_DOTVSBML_DOT__peg_._439 and 47770__SBML_DOTVSBML_DOT__peg_._457 and 47770__SBML_DOTVSBML_DOT__peg_._458 and 47770__SBML_DOTVSBML_DOT__peg_._507 and 47770__SBML_DOTVSBML_DOT__peg_._510 and 47770__SBML_DOTVSBML_DOT__peg_._532 and 47770__SBML_DOTVSBML_DOT__peg_._540 and 47770__SBML_DOTVSBML_DOT__peg_._555 and 47770__SBML_DOTVSBML_DOT__peg_._556 and 47770__SBML_DOTVSBML_DOT__peg_._662 and 47770__SBML_DOTVSBML_DOT__peg_._775 and 47770__SBML_DOTVSBML_DOT__peg_._802 and 47770__SBML_DOTVSBML_DOT__peg_._803 and 47770__SBML_DOTVSBML_DOT__peg_._822 and 47770__SBML_DOTVSBML_DOT__peg_._830 and 47770__SBML_DOTVSBML_DOT__peg_._885 and 47770__SBML_DOTVSBML_DOT__peg_._977 and 47770__SBML_DOTVSBML_DOT__peg_._978 | -
CDP-diacylglycerol synthetase (n-C16:1) | CTP + 1,2-dihexadec-9-enoyl-sn-glycerol 3-phosphate <=> PPi + H+ + CDP-1,2-dihexadec-9-enoylglycerol | cytosol | 2.7.7.41 | 47770__SBML_DOTVSBML_DOT__peg_._1056 | -
anteisopentadecanoyl-phosphatidate cytidylyltransferase | CTP + 1,2-dianteisopentadecanoyl-sn-glycerol 3-phosphate <=> PPi + H+ + CDP-1,2-dianteisopentadecanoylglycerol | cytosol | 2.7.7.41 | 47770__SBML_DOTVSBML_DOT__peg_._1056 | -
Maltodextrin glucosidase (dextrin) | 5 H2O + Dextrin => 6 D-Glucose | cytosol | - | 47770__SBML_DOTVSBML_DOT__peg_._1716 | -
UDPglucosamine 4-epimerase | UDP-glucosamine <=> UDP-galactosamine | cytosol | 5.1.3.16 | 47770__SBML_DOTVSBML_DOT__peg_._595 | -
Arbutin 6-phosphate glucohydrolase | H2O + Arbutin-6P <=> D-glucose-6-phosphate + Quinol | cytosol | 3.2.1.86 | 47770__SBML_DOTVSBML_DOT__peg_._108 or 47770__SBML_DOTVSBML_DOT__peg_._1885 or 47770__SBML_DOTVSBML_DOT__peg_._1890 or 47770__SBML_DOTVSBML_DOT__peg_._1895 or 47770__SBML_DOTVSBML_DOT__peg_._2070 | -
6-phospho-beta-glucosidase | H2O + Salicin-6P => D-glucose-6-phosphate + Saligenin | cytosol | - | 47770__SBML_DOTVSBML_DOT__peg_._108 or 47770__SBML_DOTVSBML_DOT__peg_._1885 or 47770__SBML_DOTVSBML_DOT__peg_._1890 or 47770__SBML_DOTVSBML_DOT__peg_._1895 or 47770__SBML_DOTVSBML_DOT__peg_._2070 | -
citrate oxaloacetate-lyase (forming acetate from the pro-S carboxymethyl group of citrate) | Citrate <=> Acetate + Oxaloacetate | cytosol | 4.1.3.6 | 47770__SBML_DOTVSBML_DOT__peg_._475 or 47770__SBML_DOTVSBML_DOT__peg_._474 or 47770__SBML_DOTVSBML_DOT__peg_._476 | -
ATP:erythritol 4-phosphotransferase | ATP + Phycite <=> ADP + D-Erythritol 4-phosphate | cytosol | 2.7.1.27 | 47770__SBML_DOTVSBML_DOT__peg_._1721 | -
rxn04132 | H2O + 5-Hydroxyisourate => CO2 + H+ + (R)-Allantoin | cytosol | - | - | -
L-Lactate dehydrogenase (menaquinone) | L-Lactate + Menaquinone 8 => Pyruvate + Menaquinol 8 | cytosol | 1.1.2.3 | 47770__SBML_DOTVSBML_DOT__peg_._1007 or 47770__SBML_DOTVSBML_DOT__peg_._1095 or 47770__SBML_DOTVSBML_DOT__peg_._319 or 47770__SBML_DOTVSBML_DOT__peg_._482 | -
anteisopentadecanoyl-lipoteichoic acid synthesis (n=24), linked, unsubstituted | 24 CDPglycerol + Diglucosyl-1,2 dianteisopentadecanoylglycerol <=> 24 CMP + 24 H+ + Anteisopentadecanoyllipoteichoic acid (n=24), linked, unsubstituted | cytosol | 2.7.8.12 | 47770__SBML_DOTVSBML_DOT__peg_._429 | -
anteisopentadecanoyl-lipoteichoic acid synthesis (n=24), linked, glucose substituted | 24 UDP-glucose + Anteisopentadecanoyllipoteichoic acid (n=24), linked, unsubstituted <=> 24 UDP + Anteisopentadecanoyllipoteichoic acid (n=24), linked, glucose substituted | cytosol | 2.4.1.52 | 47770__SBML_DOTVSBML_DOT__peg_._425 | -
anteisopentadecanoyl-lipoteichoic acid synthesis (n=24), unlinked, D-alanine substituted | 24 ATP + 24 D-Alanine + Anteisopentadecanoyllipoteichoic acid (n=24), linked, unsubstituted => 24 PPi + 24 AMP + 47 H+ + Anteisopentadecanoyllipoteichoic acid (n=24), linked, D-alanine substituted | cytosol | - | 47770__SBML_DOTVSBML_DOT__peg_._1948 | -
ATP:protein-L-histidine N(pi)-phosphotransferase | ATP + Protein histidine <=> ADP + H+ + Protein N-pros-phosphohistidine | cytosol | 2.7.13.1 | 47770__SBML_DOTVSBML_DOT__peg_._123 or 47770__SBML_DOTVSBML_DOT__peg_._1718 or 47770__SBML_DOTVSBML_DOT__peg_._628 | -
CDP-diacylglycerol synthetase (n-C18:1) | CTP + 1,2-dioctadec-11-enoyl-sn-glycerol 3-phosphate <=> PPi + H+ + CDP-1,2-dioctadec-11-enoylglycerol | cytosol | 2.7.7.41 | 47770__SBML_DOTVSBML_DOT__peg_._1056 | -
rxn06750 | CMP-N-acetylneuraminate + GM2 <=> CMP + H+ + GD2 | cytosol | 2.4.99.8 | 47770__SBML_DOTVSBML_DOT__peg_._547 | -
malonate carboxy-lyase (biotin-independent/biotin-dependent) | H+ + Malonate => CO2 + Acetate | cytosol | 4.1.1.88, 4.1.1.89 | 47770__SBML_DOTVSBML_DOT__peg_._2063 and 47770__SBML_DOTVSBML_DOT__peg_._2065 and 47770__SBML_DOTVSBML_DOT__peg_._2065 | -
CDP-diacylglycerol synthetase (n-C16:0) | CTP + 1,2-dihexadecanoyl-sn-glycerol 3-phosphate <=> PPi + H+ + CDP-1,2-dihexadecanoylglycerol | cytosol | 2.7.7.41 | 47770__SBML_DOTVSBML_DOT__peg_._1056 | -
[Protein]-L-serine epimerase | Protein serine <=> [Protein]-D-serine | cytosol | 5.1.1.16 | 47770__SBML_DOTVSBML_DOT__peg_._1464 | -
ADP:D-ribose-5-phosphate adenylyltransferase | ADP + ribose-5-phosphate <=> Phosphate + ADPribose | cytosol | 2.7.7.35 | 47770__SBML_DOTVSBML_DOT__peg_._423 | -
isopentadecanoyl-lipoteichoic acid synthesis (n=24), linked, unsubstituted | 24 CDPglycerol + Diglucosyl-1,2 diisopentadecanoylglycerol <=> 24 CMP + 24 H+ + Isopentadecanoyllipoteichoic acid (n=24), linked, unsubstituted | cytosol | 2.7.8.12 | 47770__SBML_DOTVSBML_DOT__peg_._429 | -
isopentadecanoyl-lipoteichoic acid synthesis (n=24), linked, glucose substituted | 24 UDP-glucose + Isopentadecanoyllipoteichoic acid (n=24), linked, unsubstituted <=> 24 UDP + Isopentadecanoyllipoteichoic acid (n=24), linked, glucose substituted | cytosol | 2.4.1.52 | 47770__SBML_DOTVSBML_DOT__peg_._425 | -
isopentadecanoyl-lipoteichoic acid synthesis (n=24), unlinked, D-alanine substituted | 24 ATP + 24 D-Alanine + Isopentadecanoyllipoteichoic acid (n=24), linked, unsubstituted => 24 PPi + 24 AMP + 48 H+ + Isopentadecanoyllipoteichoic acid (n=24), linked, D-alanine substituted | cytosol | - | 47770__SBML_DOTVSBML_DOT__peg_._1948 | -
CMP-N-acetylneuraminate:alpha-N-acetylneuraminyl-2,3-beta-D-galactoside alpha-2,8-N-acetylneuraminyltransferase | CMP-N-acetylneuraminate + alpha-N-Acetylneuraminyl-2,3-beta-D-galactosyl-R <=> CMP + H+ + alpha-N-Acetylneuraminyl-2,8-alpha-N-acetylneuraminyl-2,3-beta-D- galactosyl-R | cytosol | 2.4.99.8 | 47770__SBML_DOTVSBML_DOT__peg_._547 | -
Lysolecithin 2,3-acylmutase | 3-Lysolecithin <=> 2-Lysolecithin | cytosol | 5.4.1.1 | 47770__SBML_DOTVSBML_DOT__peg_._100 | -
isopentadecanoyl-phosphatidate cytidylyltransferase | CTP + 1,2-diisopentadecanoyl-sn-glycerol 3-phosphate <=> PPi + H+ + CDP-1,2-diisopentadecanoylglycerol | cytosol | 2.7.7.41 | 47770__SBML_DOTVSBML_DOT__peg_._1056 | -
Dihydrolipoamide:NAD+ oxidoreductase | NAD + Dihydrolipoamide <=> NADH + H+ + Lipoamide | cytosol | 1.8.1.4 | 47770__SBML_DOTVSBML_DOT__peg_._1079 | -
6-phospho-beta-D-glucosyl-(1->4)-D-glucose 6-phosphoglucohydrolase | H2O + cellobiose 6-phoshate => D-Glucose + D-glucose-6-phosphate | cytosol | 3.2.1.86 | (47770__SBML_DOTVSBML_DOT__peg_._108 or 47770__SBML_DOTVSBML_DOT__peg_._1885 or 47770__SBML_DOTVSBML_DOT__peg_._1890 or 47770__SBML_DOTVSBML_DOT__peg_._1895 or 47770__SBML_DOTVSBML_DOT__peg_._2070) or (47770__SBML_DOTVSBML_DOT__peg_._108 or 47770__SBML_DOTVSBML_DOT__peg_._1885 or 47770__SBML_DOTVSBML_DOT__peg_._1890 or 47770__SBML_DOTVSBML_DOT__peg_._1895 or 47770__SBML_DOTVSBML_DOT__peg_._2070) | -
myristoyl-lipoteichoic acid synthesis (n=24), linked, unsubstituted | 24 CDPglycerol + Diglucosyl-1,2 dimyristoylglycerol <=> 24 CMP + 24 H+ + Myristoyllipoteichoic acid (n=24), linked, unsubstituted | cytosol | 2.7.8.12 | 47770__SBML_DOTVSBML_DOT__peg_._429 | -
myristoyl-lipoteichoic acid synthesis (n=24), unlinked, D-alanine substituted | 24 ATP + 24 D-Alanine + Myristoyllipoteichoic acid (n=24), linked, unsubstituted => 24 PPi + 24 AMP + 50 H+ + Myristoyllipoteichoic acid (n=24), linked, D-alanine substituted | cytosol | - | 47770__SBML_DOTVSBML_DOT__peg_._1948 | -
myristoyl-lipoteichoic acid synthesis (n=24), linked, glucose substituted | 24 UDP-glucose + Myristoyllipoteichoic acid (n=24), linked, unsubstituted <=> 24 UDP + Myristoyllipoteichoic acid (n=24), linked, glucose substituted | cytosol | 2.4.1.52 | 47770__SBML_DOTVSBML_DOT__peg_._425 | -
Undecaprenyl-diphospho-N-acetylmuramoyl-(N-acetylglucosamine)- | ATP + NH3 + Undecaprenyl-diphospho-N-acetylmuramoyl--N-acetylglucosamine-L-ala-D-glu-meso-2-6-diaminopimeloyl-D-ala-D-ala => ADP + Phosphate + H+ + Undecaprenyl-diphospho-N-acetylmuramoyl-(N-acetylglucosamine)-L-alanyl-D-glutaminyl-meso-2,6-diaminopimeloyl-D-alanyl-D-alanine | cytosol | 6.3.1.2 | 47770__SBML_DOTVSBML_DOT__peg_._1757 | -
CDP-glycerol:poly(glycerophosphate) glycerophosphotransferase | 45 CDPglycerol + N-Acetyl-beta-D-mannosaminyl-1,4-N-acetyl-D- glucosaminyldiphosphoundecaprenol <=> 45 CMP + 45 H+ + Prenol-45n teichoic acid | cytosol | 2.7.8.12 | 47770__SBML_DOTVSBML_DOT__peg_._429 and 47770__SBML_DOTVSBML_DOT__peg_._429 | -
Poly(glycerol-phosphate) alpha-glucosyltransferase | 45 UDP-glucose + Prenol-45n teichoic acid <=> 45 UDP + Prenol-45n teichoic acid-glucose substituted | cytosol | 2.4.1.52 | 47770__SBML_DOTVSBML_DOT__peg_._425 | -
D-alanine-poly(phosphoribitol) ligase | 45 ATP + 45 D-Alanine + Prenol-45n teichoic acid => 45 PPi + 45 AMP + 90 H+ + Prenol-45n teichoic acid-alanine substituted | cytosol | 6.1.1.13 | 47770__SBML_DOTVSBML_DOT__peg_._1948 and 47770__SBML_DOTVSBML_DOT__peg_._1950 and 47770__SBML_DOTVSBML_DOT__peg_._1951 | -
adenylate kinase (Inorganic triphosphate) | AMP + Triphosphate <=> ADP + PPi | cytosol | - | 47770__SBML_DOTVSBML_DOT__peg_._1137 | -
rxn04133 | H2O + 5-Hydroxyisourate => CO2 + H+ + Allantoin | cytosol | - | - | -
palmitoyl-lipoteichoic acid synthesis (n=24), linked, unsubstituted | 24 CDPglycerol + Diglucosyl-1,2 dipalmitoylglycerol <=> 24 CMP + 24 H+ + Palmitoyllipoteichoic acid (n=24), linked, unsubstituted | cytosol | 2.7.8.12 | 47770__SBML_DOTVSBML_DOT__peg_._429 | -
palmitoyl-lipoteichoic acid synthesis (n=24), linked, glucose substituted | 24 UDP-glucose + Palmitoyllipoteichoic acid (n=24), linked, unsubstituted <=> 24 UDP + Palmitoyllipoteichoic acid (n=24), linked, glucose substituted | cytosol | 2.4.1.52 | 47770__SBML_DOTVSBML_DOT__peg_._425 | -
palmitoyl-lipoteichoic acid synthesis (n=24), unlinked, D-alanine substituted | 24 ATP + 24 D-Alanine + Palmitoyllipoteichoic acid (n=24), linked, unsubstituted => 24 PPi + 24 AMP + 48 H+ + Palmitoyllipoteichoic acid (n=24), linked, D-alanine substituted | cytosol | - | 47770__SBML_DOTVSBML_DOT__peg_._1948 | -
hydrogen peroxide reductase (thioredoxin) | H2O2 + trdrd => 2 H2O + trdox | cytosol | 1.11.1.- | Thioredoxin | -
CDP-diacylglycerol synthetase (n-C14:0) | CTP + 1,2-ditetradecanoyl-sn-glycerol 3-phosphate <=> PPi + H+ + CDP-1,2-ditetradecanoylglycerol | cytosol | 2.7.7.41 | 47770__SBML_DOTVSBML_DOT__peg_._1056 | -
Lysophospholipase L2 (2-acylglycerophosphoethanolamine, n-C18:0) | H+ + Glycerophosphoethanolamine + ocdca => H2O + 2-Acyl-sn-glycero-3-phosphoethanolamine (n-C18:0) | cytosol | 3.1.1.5 | - | -
Phospholipase A1 (phosphatidylethanolamine, n-C18:0) (periplasm) | H+ + ocdca + 2-Acyl-sn-glycero-3-phosphoethanolamine (n-C18:0) => H2O + phosphatidylethanolamine dioctadecanoyl | cytosol | 3.1.1.32 | - | -
Lysophospholipase L1 (2-acylglycerophosphoglycerol, n-C18:0) (periplasm) | H+ + ocdca + Glycerophosphoglycerol => H2O + 1-Acyl-sn-glycero-3-phosphoglycerol octadecanoyl | cytosol | 3.1.1.5 | - | -
Phospholipase A2 (phosphatidylglycerol, n-C18:0) (periplasm) | H+ + ocdca + 1-Acyl-sn-glycero-3-phosphoglycerol octadecanoyl => H2O + Phosphatidylglycerol dioctadecanoyl | cytosol | 3.1.1.4 | - | -
stearoyl-cardiolipin synthase | 2 Phosphatidylglycerol dioctadecanoyl => Glycerol + Stearoylcardiolipin (B. subtilis) | cytosol | - | - | -
cob(II)yrinic acid a,c-diamide reductase | NAD + H+ + 2 Cob(I)yrinate diamide => NADH + 2 Cob(II)yrinate diamide | cytosol | - | - | -
trans-hexaprenyltranstransferase | Isopentenyldiphosphate + all-trans-Hexaprenyl diphosphate => PPi + H+ + all-trans-Heptaprenyl diphosphate | cytosol | 2.5.1.-, 2.5.1.30 | - | -
rxn12008 | Isopentenyldiphosphate + all-trans-Heptaprenyl diphosphate => PPi + H+ + Farnesylfarnesylgeraniol | cytosol | 2.5.1.- | - | -
2-octaprenyl-6-methoxyphenol hydroxylase | O2 + 2-Octaprenyl-6-methoxyphenol => H2O + 2-Octaprenyl-6-methoxy-1,4-benzoquinone | cytosol | - | - | -
2-octaprenylphenol hydroxylase | O2 + 2 2-Octaprenylphenol => 2 2-Octaprenyl-6-hydroxyphenol | cytosol | - | - | -
Cobalt-precorrin-2 C(20)-methyltransferase | S-Adenosyl-homocysteine + Cobalt-precorrin 3 => S-Adenosyl-L-methionine + 2 H+ + Cobalt-precorrin 2 | cytosol | 2.1.1.151 | - | -
S-adenosylmethione:2-demthylmenaquinone methyltransferase (menaquinone 7) | S-Adenosyl-homocysteine + H+ + Menaquinone 7 => S-Adenosyl-L-methionine + 2dmmq7 | cytosol | - | - | -
1,4-dihydroxy-2-naphthoate octaprenyltransferase | NADH + CO2 + PPi + H+ + 2dmmq7 => NAD + 1-4-Dihydroxy-2-naphthoate + all-trans-Heptaprenyl diphosphate | cytosol | - | - | -
TECA4S | H2O + 30 UDP-glucose + 30 UDP-N-acetyl-D-galactosamine => 30 UDP + 30 H+ + 30 UMP + tcam | cytosol | - | - | -
precorrin-5 C1-methyltransferase | S-Adenosyl-homocysteine + H+ + Acetaldehyde + Cobalt-precorrin 6 => H2O + S-Adenosyl-L-methionine + Cobalt-precorrin 5 | cytosol | 2.1.1.- | - | -
precorrin-6Y C5,15-methyltransferase (decarboxylating) | CO2 + 2 S-Adenosyl-homocysteine + H+ + Cobalt-precorrin 8 => 2 S-Adenosyl-L-methionine + Cobalt-precorrin 6B | cytosol | 2.1.1.132 | - | -
15-methyl-3-hydroxy-hexa-decanoyl-ACP hydro-lyase | 15-methyl-3-hydroxy-hexa-decanoyl-ACP => H2O + 15-methyl-trans-hexa-dec-2-enoyl-ACP | cytosol | 4.2.1.0 | - | -
15-methyl-trans-hexa-dec-2-enoyl-ACP:NADP+ oxidoreductase (A-specific) | NADPH + H+ + 15-methyl-trans-hexa-dec-2-enoyl-ACP => NADP + 15-methyl-hexa-decanoyl-ACP | cytosol | 1.3.1.0 | - | -
15-methyl-hexa-decanoyl-ACP:[acyl-carrier-protein] transferase | CoA + 2 H+ + 15-methyl-hexa-decanoyl-ACP => fa11coa + ACP | cytosol | 2.3.1.0 | - | -
2-methylbutanoyl-CoA:[acyl-carrier-protein] transferase | 2-Methylbutyryl-CoA + ACP => CoA + H+ + 2-methylbutyryl-ACP | cytosol | 2.3.1.0 | - | -
4-methyl-3-oxo-hexanoyl-ACP:malonyl-[acyl-carrier-protein] C-acyltransferase (decarboxylating) | Malonyl-acyl-carrierprotein- + 2-methylbutyryl-ACP => CO2 + ACP + 4-methyl-3-oxo-hexanoyl-ACP | cytosol | 2.3.1.0 | - | -
Fatty acid biosynthesis (n-C18:0) | 8 H2O + 16 NADP + 7 CO2 + 7 ACP + Octadecanoyl-ACP => 16 NADPH + 15 H+ + Acetoacetyl-ACP + 7 Malonyl-acyl-carrierprotein- | cytosol | - | - | -
6-methyl-octanoyl-ACP:malonyl-[acyl-carrier-protein] C-acyltransferase (decarboxylating) | Malonyl-acyl-carrierprotein- + 6-methyl-octanoyl-ACP => CO2 + ACP + 8-methyl-3-oxo-decanoyl-ACP | cytosol | 2.3.1.0 | - | -
3-methylbutanoyl-CoA:[acyl-carrier-protein] transferase | Isovaleryl-CoA + ACP => CoA + H+ + isovaleryl-ACP | cytosol | 2.3.1.0 | - | -
3-methylbutanoyl-ACP:malonyl-[acyl-carrier-protein] C-acyltransferase (decarboxylating) | Malonyl-acyl-carrierprotein- + isovaleryl-ACP => CO2 + ACP + 5-methyl-3-oxo-hexanoyl-ACP | cytosol | 2.3.1.0 | - | -
5-methyl-3-oxo-hexanoyl-ACP:NADP+ oxidoreductase | NADPH + H+ + 5-methyl-3-oxo-hexanoyl-ACP => NADP + 5-methyl-3-hydroxy-hexanoyl-ACP | cytosol | 1.1.1.0 | - | -
5-methyl-3-hydroxy-hexanoyl-ACP hydro-lyase | 5-methyl-3-hydroxy-hexanoyl-ACP => H2O + 5-methyl-trans-hex-2-enoyl-ACP | cytosol | 4.2.1.0 | - | -
5-methyl-trans-hex-2-enoyl-ACP:NAD+ oxidoreductase (A-specific) | NADH + H+ + 5-methyl-trans-hex-2-enoyl-ACP => NAD + 5-methyl-hexanoyl-ACP | cytosol | 1.3.1.0 | - | -
5-methyl-hexanoyl-ACP:malonyl-[acyl-carrier-protein] C-acyltransferase (decarboxylating) | Malonyl-acyl-carrierprotein- + 5-methyl-hexanoyl-ACP => CO2 + ACP + 7-methyl-3-oxo-octanoyl-ACP | cytosol | 2.3.1.0 | - | -
7-methyl-3-oxo-octanoyl-ACP:NADP+ oxidoreductase | NADPH + H+ + 7-methyl-3-oxo-octanoyl-ACP => NADP + 7-methyl-3-hydroxy-octanoyl-ACP | cytosol | 1.1.1.0 | - | -
7-methyl-3-hydroxy-octanoyl-ACP hydro-lyase | 7-methyl-3-hydroxy-octanoyl-ACP => H2O + 7-methyl-trans-oct-2-enoyl-ACP | cytosol | 4.2.1.0 | - | -
7-methyl-trans-oct-2-enoyl-ACP:NAD+ oxidoreductase (A-specific) | NADH + H+ + 7-methyl-trans-oct-2-enoyl-ACP => NAD + 7-methyl-octanoyl-ACP | cytosol | 1.3.1.0 | - | -
7-methyl-octanoyl-ACP:malonyl-[acyl-carrier-protein] C-acyltransferase (decarboxylating) | Malonyl-acyl-carrierprotein- + 7-methyl-octanoyl-ACP => CO2 + ACP + 9-methyl-3-oxo-decanoyl-ACP | cytosol | 2.3.1.0 | - | -
9-methyl-3-oxo-decanoyl-ACP:NADP+ oxidoreductase | NADPH + H+ + 9-methyl-3-oxo-decanoyl-ACP => NADP + 9-methyl-3-hydroxy-decanoyl-ACP | cytosol | 1.1.1.0 | - | -
9-methyl-3-hydroxy-decanoyl-ACP hydro-lyase | 9-methyl-3-hydroxy-decanoyl-ACP => H2O + 9-methyl-trans-dec-2-enoyl-ACP | cytosol | 4.2.1.0 | - | -
9-methyl-trans-dec-2-enoyl-ACP:NAD+ oxidoreductase (A-specific) | NADH + H+ + 9-methyl-trans-dec-2-enoyl-ACP => NAD + 9-methyl-decanoyl-ACP | cytosol | 1.3.1.0 | - | -
9-methyl-decanoyl-ACP:malonyl-[acyl-carrier-protein] C-acyltransferase (decarboxylating) | Malonyl-acyl-carrierprotein- + 9-methyl-decanoyl-ACP => CO2 + ACP + 11-methyl-3-oxo-dodecanoyl-ACP | cytosol | 2.3.1.0 | - | -
11-methyl-3-oxo-dodecanoyl-ACP:NADP+ oxidoreductase | NADPH + H+ + 11-methyl-3-oxo-dodecanoyl-ACP => NADP + 11-methyl-3-hydroxy-dodecanoyl-ACP | cytosol | 1.1.1.0 | - | -
11-methyl-3-hydroxy-dodecanoyl-ACP hydro-lyase | 11-methyl-3-hydroxy-dodecanoyl-ACP => H2O + 11-methyl-trans-dodec-2-enoyl-ACP | cytosol | 4.2.1.0 | - | -
11-methyl-trans-dodec-2-enoyl-ACP:NAD+ oxidoreductase (A-specific) | NADH + H+ + 11-methyl-trans-dodec-2-enoyl-ACP => NAD + 11-methyl-dodecanoyl-ACP | cytosol | 1.3.1.0 | - | -
11-methyl-dodecanoyl-ACP:malonyl-[acyl-carrier-protein] C-acyltransferase (decarboxylating) | Malonyl-acyl-carrierprotein- + 11-methyl-dodecanoyl-ACP => CO2 + ACP + 13-methyl-3-oxo-tetra-decanoyl-ACP | cytosol | 2.3.1.0 | - | -
13-methyl-3-oxo-tetra-decanoyl-ACP:NADP+ oxidoreductase | NADPH + H+ + 13-methyl-3-oxo-tetra-decanoyl-ACP => NADP + 13-methyl-3-hydroxy-tetra-decanoyl-ACP | cytosol | 1.1.1.0 | - | -
13-methyl-3-hydroxy-tetra-decanoyl-ACP hydro-lyase | 13-methyl-3-hydroxy-tetra-decanoyl-ACP => H2O + 13-methyl-trans-tetra-dec-2-enoyl-ACP | cytosol | 4.2.1.0 | - | -
13-methyl-trans-tetra-dec-2-enoyl-ACP:NAD+ oxidoreductase (A-specific) | NADH + H+ + 13-methyl-trans-tetra-dec-2-enoyl-ACP => NAD + 13-methyl-tetra-decanoyl-ACP | cytosol | 1.3.1.0 | - | -
13-methyl-tetra-decanoyl-ACP:malonyl-[acyl-carrier-protein] C-acyltransferase (decarboxylating) | Malonyl-acyl-carrierprotein- + 13-methyl-tetra-decanoyl-ACP => CO2 + ACP + 15-methyl-3-oxo-hexa-decanoyl-ACP | cytosol | 2.3.1.0 | - | -
15-methyl-3-oxo-hexa-decanoyl-ACP:NADP+ oxidoreductase | NADPH + H+ + 15-methyl-3-oxo-hexa-decanoyl-ACP => NADP + 15-methyl-3-hydroxy-hexa-decanoyl-ACP | cytosol | 1.1.1.0 | - | -
8-methyl-3-oxo-decanoyl-ACP:NADP+ oxidoreductase | NADPH + H+ + 8-methyl-3-oxo-decanoyl-ACP => NADP + 8-methyl-3-hydroxy-decanoyl-ACP | cytosol | 1.1.1.0 | - | -
8-methyl-3-hydroxy-decanoyl-ACP hydro-lyase | 8-methyl-3-hydroxy-decanoyl-ACP => H2O + 8-methyl-trans-dec-2-enoyl-ACP | cytosol | 4.2.1.0 | - | -
8-methyl-trans-dec-2-enoyl-ACP:NAD+ oxidoreductase (A-specific) | NADH + H+ + 8-methyl-trans-dec-2-enoyl-ACP => NAD + 8-methyl-decanoyl-ACP | cytosol | 1.3.1.0 | - | -
8-methyl-decanoyl-ACP:malonyl-[acyl-carrier-protein] C-acyltransferase (decarboxylating) | Malonyl-acyl-carrierprotein- + 8-methyl-decanoyl-ACP => CO2 + ACP + 10-methyl-3-oxo-dodecanoyl-ACP | cytosol | 2.3.1.0 | - | -
10-methyl-3-oxo-dodecanoyl-ACP:NADP+ oxidoreductase | NADPH + H+ + 10-methyl-3-oxo-dodecanoyl-ACP => NADP + 10-methyl-3-hydroxy-dodecanoyl-ACP | cytosol | 1.1.1.0 | - | -
10-methyl-3-hydroxy-dodecanoyl-ACP hydro-lyase | 10-methyl-3-hydroxy-dodecanoyl-ACP => H2O + 10-methyl-trans-dodec-2-enoyl-ACP | cytosol | 4.2.1.0 | - | -
10-methyl-trans-dodec-2-enoyl-ACP:NAD+ oxidoreductase (A-specific) | NADH + H+ + 10-methyl-trans-dodec-2-enoyl-ACP => NAD + 10-methyl-dodecanoyl-ACP | cytosol | 1.3.1.0 | - | -
10-methyl-dodecanoyl-ACP:malonyl-[acyl-carrier-protein] C-acyltransferase (decarboxylating) | Malonyl-acyl-carrierprotein- + 10-methyl-dodecanoyl-ACP => CO2 + ACP + 12-methyl-3-oxo-tetra-decanoyl-ACP | cytosol | 2.3.1.0 | - | -
12-methyl-3-oxo-tetra-decanoyl-ACP:NADP+ oxidoreductase | NADPH + H+ + 12-methyl-3-oxo-tetra-decanoyl-ACP => NADP + 12-methyl-3-hydroxy-tetra-decanoyl-ACP | cytosol | 1.1.1.0 | - | -
12-methyl-3-hydroxy-tetra-decanoyl-ACP hydro-lyase | 12-methyl-3-hydroxy-tetra-decanoyl-ACP => H2O + 12-methyl-trans-tetra-dec-2-enoyl-ACP | cytosol | 4.2.1.0 | - | -
12-methyl-trans-tetra-dec-2-enoyl-ACP:NADP+ oxidoreductase (A-specific) | NADPH + H+ + 12-methyl-trans-tetra-dec-2-enoyl-ACP => NADP + 12-methyl-tetra-decanoyl-ACP | cytosol | 1.3.1.0 | - | -
12-methyl-tetra-decanoyl-ACP:malonyl-[acyl-carrier-protein] C-acyltransferase (decarboxylating) | Malonyl-acyl-carrierprotein- + 12-methyl-tetra-decanoyl-ACP => CO2 + ACP + 14-methyl-3-oxo-hexa-decanoyl-ACP | cytosol | 2.3.1.0 | - | -
14-methyl-3-oxo-hexa-decanoyl-ACP:NADP+ oxidoreductase | NADPH + H+ + 14-methyl-3-oxo-hexa-decanoyl-ACP => NADP + 14-methyl-3-hydroxy-hexa-decanoyl-ACP | cytosol | 1.1.1.0 | - | -
14-methyl-3-hydroxy-hexa-decanoyl-ACP hydro-lyase | 14-methyl-3-hydroxy-hexa-decanoyl-ACP => H2O + 14-methyl-trans-hexa-dec-2-enoyl-ACP | cytosol | 4.2.1.0 | - | -
14-methyl-trans-hexa-dec-2-enoyl-ACP:NADP+ oxidoreductase (A-specific) | NADPH + H+ + 14-methyl-trans-hexa-dec-2-enoyl-ACP => NADP + 14-methyl-hexa-decanoyl-ACP | cytosol | 1.3.1.0 | - | -
14-methyl-hexa-decanoyl-ACP:[acyl-carrier-protein] transferase | CoA + 2 H+ + 14-methyl-hexa-decanoyl-ACP => fa12coa + ACP | cytosol | 2.3.1.0 | - | -
4-methyl-hexanoyl-ACP:malonyl-[acyl-carrier-protein] C-acyltransferase (decarboxylating) | Malonyl-acyl-carrierprotein- + 4-methyl-hexanoyl-ACP => CO2 + ACP + 6-methyl-3-oxo-octanoyl-ACP | cytosol | 2.3.1.0 | - | -
6-methyl-3-oxo-octanoyl-ACP:NADP+ oxidoreductase | NADPH + H+ + 6-methyl-3-oxo-octanoyl-ACP => NADP + 6-methyl-3-hydroxy-octanoyl-ACP | cytosol | 1.1.1.0 | - | -
6-methyl-3-hydroxy-octanoyl-ACP hydro-lyase | 6-methyl-3-hydroxy-octanoyl-ACP => H2O + 6-methyl-trans-oct-2-enoyl-ACP | cytosol | 4.2.1.0 | - | -
6-methyl-trans-oct-2-enoyl-ACP:NAD+ oxidoreductase (A-specific) | NADH + H+ + 6-methyl-trans-oct-2-enoyl-ACP => NAD + 6-methyl-octanoyl-ACP | cytosol | 1.3.1.0 | - | -
4-methyl-3-oxo-hexanoyl-ACP:NADP+ oxidoreductase | NADPH + H+ + 4-methyl-3-oxo-hexanoyl-ACP => NADP + 4-methyl-3-hydroxy-hexanoyl-ACP | cytosol | 1.1.1.0 | - | -
4-methyl-3-hydroxy-hexanoyl-ACP hydro-lyase | 4-methyl-3-hydroxy-hexanoyl-ACP => H2O + 4-methyl-trans-hex-2-enoyl-ACP | cytosol | 4.2.1.0 | - | -
4-methyl-trans-hex-2-enoyl-ACP:NAD+ oxidoreductase (A-specific) | NADH + H+ + 4-methyl-trans-hex-2-enoyl-ACP => NAD + 4-methyl-hexanoyl-ACP | cytosol | 1.3.1.0 | - | -